# Cardiolipin Biosynthesis CL(18:2(9Z,12Z)/18:1(9Z)/20:2(11Z,14Z)/18:4(6Z,9Z,12Z,15Z)) (SMP0217489)

Organism: Homo sapiens
Category: Metabolic

## Summary
Cardiolipin (CL) is an important component of the inner mitochondrial membrane where it constitutes about 20% of the total lipid composition. It is essential for the optimal function of numerous enzymes that are involved in mitochondrial energy metabolism (Wikipedia). Cardiolipin biosynthesis occurs mainly in the mitochondria, but there also exists an alternative synthesis route for CDP-diacylglycerol that takes place in the endoplasmic reticulum. This second route may supplement this pathway. All membrane-localized enzymes are coloured dark green in the image. First, dihydroxyacetone phosphate (or glycerone phosphate) from glycolysis is used by the cytosolic enzyme glycerol-3-phosphate dehydrogenase [NAD(+)] to synthesize sn-glycerol 3-phosphate. Second, the mitochondrial outer membrane enzyme glycerol-3-phosphate acyltransferase esterifies an acyl-group to the sn-1 position of sn-glycerol 3-phosphate to form 1-acyl-sn-glycerol 3-phosphate (lysophosphatidic acid or LPA). Third, the enzyme 1-acyl-sn-glycerol-3-phosphate acyltransferase converts LPA into phosphatidic acid (PA or 1,2-diacyl-sn-glycerol 3-phosphate) by esterifying an acyl-group to the sn-2 position of the glycerol backbone. PA is then transferred to the inner mitochondrial membrane to continue cardiolipin synthesis. Fourth, magnesium-dependent phosphatidate cytidylyltransferase catalyzes the conversion of PA into CDP-diacylglycerol. Fifth, CDP-diacylglycerol--glycerol-3-phosphate 3-phosphatidyltransferase synthesizes phosphatidylglycerophosphate (PGP). Sixth, phosphatidylglycerophosphatase and protein-tyrosine phosphatase dephosphorylates PGP to form phosphatidylglycerol (PG). Last, cardiolipin synthase catalyzes the synthesis of cardiolipin by transferring a phosphatidyl group from a second CDP-diacylglycerol to PG. It requires a divalent metal cation cofactor.

## References
PMID 16678169, PMID 21173190, PMID 22409430, PMID 16460752, PMID 24549054, PMID 7772607, PMID 14702039, PMID 17974005